One subsystem of Path2Models BMID000000142842, a genome-scale metabolic model of Thiocystis violascens (strain ATCC 17096 / DSM 198 / 6111): 3 reactions and 2 genes.
The model assigns no subsystems; reactions are grouped by the KEGG pathway of their KEGG reaction, so a group may be only a fragment of its pathway. Arrows are two-way because the pipeline did not curate directions.

1. Anthranilate,NADH:oxygen oxidoreductase (1,2-hydroxylating, deaminating, decarboxylating), EC 1.14.12.1
   3 H(+) + NADH(2-) + anthranilate + dioxygen <-> CO(2) + NH4(+) + catechol + NAD(+)  (intracellular)
   Genes: Thivi_0845

2. Anthranilate,NADPH:oxygen oxidoreductase (1,2-hydroxylating, deaminating, decarboxylating), EC 1.14.12.1
   3 H(+) + anthranilate + dioxygen + NADPH <-> CO(2) + NH4(+) + catechol + NADP(+)  (intracellular)
   Genes: Thivi_0845

3. Benzoyl phosphate phosphohydrolase, EC 3.6.1.7
   H2O + Benzoyl phosphate <-> 2 H(+) + benzoate + phosphate  (intracellular)
   Genes: Thivi_1134

Subsystem: Aminobenzoate degradation